stearate biosynthesis I (animals and fungi) in Ectocarpus
Subsystem of phaeogem Ectocarpus sp6 SP, a genome-scale metabolic model of Ectocarpus. It holds 4 reactions and 24 genes.

1. 3-hydroxystearoyl-dehydratase
   (3R)-3-hydroxyoctadecanoyl-CoA -> (2E)-octadec-2-enoyl-CoA + H2O  (cytosol)
   Genes: (Ecto_sp6_S_contig1_299_1) or (Ecto_sp6_S_contig261_8055_1 and Ecto_sp6_S_contig348_10279_1) or (Ecto_sp6_S_contig3_8896_1)

2. Palmitate:CoA ligase (AMP-forming)
   palmitate + CoA + ATP -> palmitoyl-CoA + diphosphate + AMP  (cytosol)
   Genes: (Ecto_sp6_S_contig19_5563_1) or (Ecto_sp6_S_contig27_8135_1) or (Ecto_sp6_S_contig5_13265_1) or (Ecto_sp6_S_contig35_10490_1) or (Ecto_sp6_S_contig49_12998_1) or (Ecto_sp6_S_contig46_12697_1) or (Ecto_sp6_S_contig7_16180_1) or (Ecto_sp6_S_contig5_13268_1) or (Ecto_sp6_S_contig22_6790_1) or (Ecto_sp6_S_contig5_13269_1)

3. rxn07572
   malonyl-CoA + palmitoyl-CoA + H+ -> 3-oxooctadecanoyl-CoA + CO2 + CoA  (cytosol)
   Genes: (Ecto_sp6_S_contig160_4620_1) or (Ecto_sp6_S_contig7_16107_1) or (Ecto_sp6_S_contig125_2408_1) or (Ecto_sp6_S_contig8_16982_1) or (Ecto_sp6_S_contig302_9310_1) or (Ecto_sp6_S_contig86_17749_1) or (Ecto_sp6_S_contig64_15270_1 and Ecto_sp6_S_contig302_9310_1)

4. fatty-acid-CoA thioesterase (octadecanoate)
   stearoyl-CoA + H2O -> H+ + stearate + CoA  (cytosol)
   Genes: (Ecto_sp6_S_contig26_7888_1) or (Ecto_sp6_S_contig3_8827_1) or (Ecto_sp6_S_contig39_11094_1)